Inorganic Ion Transport and Metabolism in Acinetobacter baumannii AB030
Subsystem of EMBL GEMs Acinetobacter baumannii AB030, a genome-scale metabolic model of Acinetobacter baumannii AB030. It holds 38 reactions and 32 genes.
The model file names no subsystems; reactions are grouped by the subsystem or pathway that their identifiers have in BiGG, VMH, KEGG or MetaCyc, so a group may be only a fragment of its pathway.

1. Arsenate reductase, EC 1.20.4.1
   Arsenate + 2 Reduced glutathione => Arsenite + Oxidized glutathione + H2O  (cytosol)

2. Calcium / sodium antiporter (1:1)
   Calcium [cytosol] + Sodium [periplasm] <=> Sodium [cytosol] + Calcium [periplasm]

3. Chloride transport out via proton antiport (2:1) (periplasm)
   H+ [cytosol] + 2 Chloride [periplasm] => 2 Chloride [cytosol] + H+ [periplasm]

4. Copper transport in via permease (no H+)
   Cu2+ [periplasm] => Cu2+ [cytosol]

5. Glycosyl transferase
   Enterochelin + UDPglucose => H+ + UDP + Enterobactin monoglycosylated  (cytosol)

6. Glycosyl transferase
   UDPglucose + Enterobactin monoglycosylated => H+ + UDP + Salmochelin-S4  (cytosol)

7. FMNH2-dependent monooxygenase, EC 1.14.14.5
   Reduced FMN + Isethionic acid + O2 => FMN + Glycolaldehyde + H+ + H2O + Sulfite  (cytosol)
   Genes: ssuD

8. FMNH2-dependent monooxygenase (methanesulfonate), EC 1.14.14.5
   Reduced FMN + Methanesulfonate + O2 => Formaldehyde + FMN + H+ + H2O + Sulfite  (cytosol)
   Genes: ssuD

9. FMNH2-dependent monooxygenase (ethanesulfonate)
   Ethanesulfonate + Reduced FMN + O2 => Acetaldehyde + FMN + H+ + H2O + Sulfite  (cytosol)
   Genes: ssuD

10. FMNH2-dependent monooxygenase (butanesulfonate), EC 1.14.14.5
   Butanesulfonate + Reduced FMN + O2 => Butanal + FMN + H+ + H2O + Sulfite  (cytosol)
   Genes: ssuD

11. FMNH2-dependent monooxygenase (sulfoacetate)
   Reduced FMN + O2 + Sulfoacetate => FMN + Glyoxylate + H+ + H2O + Sulfite  (cytosol)
   Genes: ssuD

12. Iron (II) transport via ABC system (periplasm)
   ATP [cytosol] + H2O [cytosol] + Fe2+ [periplasm] => ADP [cytosol] + Fe2+ [cytosol] + H+ [cytosol] + Phosphate [cytosol]
   Genes: WP_000061702.1 or FQU82_RS10285

13. Enterochelin transport (secretion periplasm)
   Enterochelin [periplasm] + H+ [periplasm] => H+ [cytosol] + Enterochelin [extracellular space]
   Genes: WP_024437570.1 or WP_031971979.1

14. Magnesium (+2) transport in via diffusion
   Magnesium [periplasm] => Magnesium [cytosol]
   Genes: FQU82_RS17260

15. Magnesium (Mg+2) ABC transporter (ubtake, periplasm), EC 3.6.3.2
   ATP [cytosol] + H2O [cytosol] + Magnesium [periplasm] => ADP [cytosol] + H+ [cytosol] + Magnesium [cytosol] + Phosphate [cytosol]
   Genes: WP_000674107.1 or WP_000775746.1

16. Manganese (Mn+2) transport out via proton antiport (periplasm)
   Mn2+ [cytosol] + H+ [periplasm] => H+ [cytosol] + Mn2+ [periplasm]
   Genes: WP_000896586.1 or WP_073392685.1

17. Molybdate transport via ABC system (periplasm), EC 3.6.3.29
   ATP [cytosol] + H2O [cytosol] + Molybdate [periplasm] => ADP [cytosol] + H+ [cytosol] + Molybdate [cytosol] + Phosphate [cytosol]
   Genes: (WP_000253144.1 and WP_000903975.1 and WP_000971589.1) or (FQU82_RS14800 and cysT and cysW and WP_024437238.1)

18. Sodium transport out via proton antiport (cytoplasm to periplasm)
   Sodium [cytosol] + H+ [periplasm] => H+ [cytosol] + Sodium [periplasm]
   Genes: FQU82_RS15445 or WP_079378524.1

19. Ammonia reversible transport (periplasm)
   Ammonium [periplasm] <=> Ammonium [cytosol]
   Genes: WP_000738520.1 (can also be spontaneous)

20. Nitrite transport in via proton symport, reversible (periplasm)
   H+ [periplasm] + Nitrite [periplasm] <=> H+ [cytosol] + Nitrite [cytosol]
   Genes: WP_000349492.1

21. NO transport (diffusion)
   Nitric oxide [periplasm] <=> Nitric oxide [cytosol]
   Genes: none (spontaneous)

22. O2 transport via diffusion (periplasm)
   O2 [periplasm] <=> O2 [cytosol]
   Genes: none (spontaneous)

23. Phosphate reversible transport via symport (periplasm)
   H+ [periplasm] + Phosphate [periplasm] <=> H+ [cytosol] + Phosphate [cytosol]
   Genes: FQU82_RS05195

24. Salmochelin S4 transport secretion periplasm
   H+ [periplasm] + Salmochelin-S4 [periplasm] => H+ [cytosol] + Salmochelin-S4 [extracellular space]

25. Sulfate transport via ABC system (periplasm), EC 3.6.3.25
   ATP [cytosol] + H2O [cytosol] + Sulfate [periplasm] => ADP [cytosol] + H+ [cytosol] + Phosphate [cytosol] + Sulfate [cytosol]
   Genes: (WP_000253144.1 and WP_000903975.1 and WP_000971589.1) or (FQU82_RS14800 and cysT and cysW and FQU82_RS14780) or (FQU82_RS14800 and cysT and cysW and WP_024437238.1)

26. Thiosulfate transport via ABC system (periplasm), EC 3.6.3.25
   ATP [cytosol] + H2O [cytosol] + Thiosulfate [periplasm] => ADP [cytosol] + H+ [cytosol] + Phosphate [cytosol] + Thiosulfate [cytosol]
   Genes: (FQU82_RS14800 and cysT and cysW and FQU82_RS14780) or (FQU82_RS14800 and cysT and cysW and WP_024437238.1)

27. Cadmium (Cd+2) transport out via proton antiport (periplasm)
   Cadmium [cytosol] + H+ [periplasm] => H+ [cytosol] + Cadmium [periplasm]
   Genes: WP_000896586.1 or WP_073392685.1

28. Cadmium (+2) transport in via permease (no H+)
   Cadmium [periplasm] => Cadmium [cytosol]

29. Cobalt (Co+2) transport out via proton antiport (periplasm)
   Co2+ [cytosol] + H+ [periplasm] => H+ [cytosol] + Co2+ [periplasm]
   Genes: WP_000896586.1 or WP_073392685.1

30. Cobalt transport in via permease (no H+)
   Co2+ [periplasm] => Co2+ [cytosol]
   Genes: FQU82_RS17260

31. Potassium ABC transporter (periplasm), EC 3.6.3.12
   ATP [cytosol] + H2O [cytosol] + Potassium [periplasm] => ADP [cytosol] + H+ [cytosol] + Potassium [cytosol] + Phosphate [cytosol]
   Genes: WP_000861117.1 and WP_000891213.1 and WP_024437206.1

32. Potassium transport out via proton antiport (periplasm)
   Potassium [cytosol] + H+ [periplasm] => H+ [cytosol] + Potassium [periplasm]
   Genes: FQU82_RS02310 or WP_001119811.1 or WP_079378524.1

33. Potassium transport in via proton symport (periplasm)
   H+ [periplasm] + Potassium [periplasm] => H+ [cytosol] + Potassium [cytosol]
   Genes: WP_001181667.1

34. Nickle (Ni+2) transport out via proton antiport (periplasm)
   Nickel [cytosol] + H+ [periplasm] => H+ [cytosol] + Nickel [periplasm]
   Genes: WP_000896586.1 or WP_073392685.1

35. Nickel (+2) transport in via permease (no H+)
   Nickel [periplasm] => Nickel [cytosol]
   Genes: FQU82_RS17260

36. Nickel transport via ABC system (uptake, periplasm), EC 3.6.3.24
   ATP [cytosol] + H2O [cytosol] + Nickel [periplasm] => ADP [cytosol] + H+ [cytosol] + Nickel [cytosol] + Phosphate [cytosol]
   Genes: WP_000674107.1

37. Zinc (Zn+2) transport out via proton antiport (periplasm)
   Zinc [cytosol] + H+ [periplasm] => H+ [cytosol] + Zinc [periplasm]
   Genes: WP_000896586.1 or WP_073392685.1

38. Zinc (Zn+2) transport via ABC system (periplasm), EC 3.6.3.5
   ATP [cytosol] + H2O [cytosol] + Zinc [periplasm] => ADP [cytosol] + H+ [cytosol] + Phosphate [cytosol] + Zinc [cytosol]
   Genes: FQU82_RS01300 and WP_000970835.1 and znuC

Genes: WP_000896586.1, WP_073392685.1, FQU82_RS17260, ssuD, WP_000061702.1, FQU82_RS10285, WP_024437570.1, WP_031971979.1, WP_000861117.1, WP_000891213.1, WP_024437206.1, WP_001181667.1, FQU82_RS02310, WP_001119811.1, WP_079378524.1, WP_000674107.1, WP_000775746.1, WP_000253144.1, WP_000903975.1, WP_000971589.1, FQU82_RS14800, cysT, cysW, WP_024437238.1, FQU82_RS15445, WP_000738520.1, WP_000349492.1, FQU82_RS05195, FQU82_RS14780, FQU82_RS01300, WP_000970835.1, znuC